28091.9 (emmamglass/ProbioticsAndWomensHealth), a genome-scale metabolic model of Neisseria weaveri: subsystems with one or two reactions
The model file names no subsystems; reactions are grouped by the subsystem or pathway that their identifiers have in BiGG, VMH, KEGG or MetaCyc, so a group may be only a fragment of its pathway.
The model names genes by KEGG entries, such as pfla:Pflav_073950. These are probably homologs, not this organism's own genes.

superpathway of seleno-compound metabolism
1. O3-Acetyl-L-serine acetate-lyase (adding hydrogen sulfide), EC 2.5.1.47
   Selenide + O-Acetyl-L-serine ⇌ Selenocysteine + Acetate  (cytosol)
   Genes: pfla:Pflav_073950 or nwe:SAMEA3174300_0866

Kdo transfer to lipid IVA III (Chlamydia)
1. Cmp-3-Deoxy-D-Manno-Oct-2-Ulosonate:(Kdo)2-Lipid Iva 3-Deoxy-D-Manno-Oct-2-Ulosonate Transferase [(2->8) Glycosidic Bond-Forming], EC 2.4.99.14
   CMP-KDO + kdo2-lipid iva ⇌ Kdo3-lipid IVA + CMP + H+  (cytosol)
   Genes: hhl:Halha_2401 or nwe:SAMEA3174300_1768

enterobacterial common antigen biosynthesis
1. Udp-N-Acetyl-D-Glucosamine:Undecaprenyl-Phosphate N-Acetyl-D-Glucosamine Phosphotransferase, EC 2.7.8.33
   UDP-N-acetylglucosamine + Undecaprenylphosphate ⇌ Undecaprenyl diphospho N-acetyl-glucosamine + UMP  (cytosol)
   Genes: gur:Gura_3046

Biosynthesis of ansamycins
1. rxn04448, EC 4.2.1.144
   AminoDHS → AHBA + H2O + H+  (cytosol)
   Genes: ccz:CCALI_00632
2. 1-deoxy-1-imino-D-erythrose 4-phosphate synthase, EC 2.2.1.1
   Aminofructose 6-phosphate + ribose-5-phosphate ⇌ Iminoerythrose 4-phosphate + Sedoheptulose7-phosphate  (cytosol)
   Genes: nwe:SAMEA3174300_1203

pyruvate fermentation to acetate and lactate I
1. Pyruvate Dehydrogenase, EC 1.2.1.-, 1.2.1.M10, 1.2.4.1
   NAD + CoA + Pyruvate ⇌ NADH + CO2 + Acetyl-CoA  (cytosol)
   Genes: nwe:SAMEA3174300_0878 or nwe:SAMEA3174300_0724 or nwe:SAMEA3174300_0722 or nwe:SAMEA3174300_0723 or nwe:SAMEA3174300_1369

superpathway of cytosolic glycolysis (plants), pyruvate dehydrogenase and TCA cycle
1. 2-Oxoglutarate dehydrogenase complex, EC 1.2.1.M9, 1.2.4.2, 1.8.1.4
   NAD + CoA + 2-Oxoglutarate ⇌ Succinyl-CoA + NADH + CO2  (cytosol)
   Genes: nwe:SAMEA3174300_0878 or nwe:SAMEA3174300_0879 or nwe:SAMEA3174300_0722 or nwe:SAMEA3174300_0880 or nwe:SAMEA3174300_1369

Carbon fixation in photosynthetic organisms
1. Transketolase, Putative, EC 2.2.1.1
   D-fructose-6-phosphate + Glyceraldehyde3-phosphate ⇌ D-Xylulose5-phosphate + D-Erythrose4-phosphate  (cytosol)
   Genes: nwe:SAMEA3174300_1203
2. Sedoheptulose 1,7-Bisphosphate D-Glyceraldehyde-3-Phosphate-Lyase, EC 4.1.2.-, 4.1.2.13
   Glycerone-phosphate + D-Erythrose4-phosphate ⇌ Sedoheptulose 1,7-bisphosphate  (cytosol)
   Genes: nwe:SAMEA3174300_1780

Naphthalene degradation
1. Alcohol:Nad+ Oxidoreductase, EC 1.1.1.1
   (2-Naphthyl)methanol + NAD ⇌ 2-Naphthaldehyde + NADH + H+  (cytosol)
   Genes: pca:Pcar_2506 or std:SPPN_10495 or nwe:SAMEA3174300_1246 or nwe:SAMEA3174300_1348
2. 1-Hydroxymethylnaphthalene:Nad+ Oxidoreductase, EC 1.1.1.1
   1-Naphthalenemethanol + NAD ⇌ 1-Naphthaldehyde + NADH + H+  (cytosol)
   Genes: pca:Pcar_2506 or std:SPPN_10495 or nwe:SAMEA3174300_1246 or nwe:SAMEA3174300_1348

Retinol metabolism
1. Retinol Dehydrogenase, EC 1.1.1.1, 1.1.1.105
   Retinol + NAD ⇌ Retinal + NADH + H+  (cytosol)
   Genes: pca:Pcar_2506 or std:SPPN_10495 or nwe:SAMEA3174300_1348

Sphingolipid metabolism
1. Digalactosylceramide galactohydrolase, EC 3.2.1.22
   Digalactosylceramide + H2O ⇌ beta D-Galactose + Cerebroside  (cytosol)
   Genes: gsn:YC6258_03014
2. Sulfatide sulfohydrolase, EC 3.1.6.1, 3.1.6.8
   Sulfatide + H2O ⇌ Sulfate + H+ + Cerebroside  (cytosol)
   Genes: vir:X953_15095 or pcay:FRD00_07775

cyanate degradation
1. Carbonic acid hydro-lyase, EC 4.2.1.1
   H+ + H2CO3 ⇌ H2O + CO2  (cytosol)
   Genes: shi:Shel_09780 or nsr:NS506_03881 or nwe:SAMEA3174300_1573

Steroid hormone biosynthesis
1. Estrone 3-sulfate sulfohydrolase, EC 3.1.6.1, 3.1.6.2
   Estrone 3-sulfate + H2O → Estrone + Sulfate + H+  (cytosol)
   Genes: vir:X953_15095 or pcay:FRD00_07775

Phosphonate and phosphinate metabolism
1. acetyl-CoA:demethylphosphinothricin N-acetyltransferase, EC 2.3.1.-, 2.3.1.183
   Demethylphosphinothricin + Acetyl-CoA ⇌ N-Adpt + CoA + H+  (cytosol)
   Genes: mmw:Mmwyl1_0488

D-Alanine metabolism
1. ALAR, EC 5.1.1.1
   L-Alanine ⇌ D-Alanine  (cytosol)
   Genes: nwe:SAMEA3174300_1153
2. ALAALAr, EC 6.3.2.4
   2 D-Alanine + ATP → ADP + Phosphate + H+ + Ala-Ala  (cytosol)
   Genes: nwe:SAMEA3174300_1584

Synthesis and degradation of ketone bodies
1. Succinyl-Coa:Acetoacetate Coa-Transferase, EC 2.8.3.5
   Acetoacetate + Succinyl-CoA ⇌ Succinate + Acetoacetyl-CoA  (cytosol)
   Genes: nwe:SAMEA3174300_0904 or nwe:SAMEA3174300_0903

S-methyl-5'-thioadenosine degradation III
1. S-Methyl-5'-Thioinosine:Phosphate S-Methyl-5-Thio-Alpha-D-Ribosyl-Transferase, EC 2.4.2.44
   methylthioribose-1-phosphate + HYXN → 5'-Deoxy-5'-methylthioinosine + Phosphate  (cytosol)
   Genes: nwe:SAMEA3174300_0313

Lysine degradation
1. glutarate-semialdehyde:NAD+ oxidoreductase, EC 1.2.1.20
   5-Oxopentanoate + H2O + NAD ⇌ Glutarate + NADH + 2 H+  (cytosol)
   Genes: nwe:SAMEA3174300_1400

Inositol phosphate metabolism
1. 1D-myo-Inositol 1-phosphate phosphohydrolase, EC 3.1.3.25
   Inositol 1-phosphate + H2O → Phosphate + L-Inositol  (cytosol)
   Genes: nwe:SAMEA3174300_2052 or nwe:SAMEA3174300_1137
2. 1D-myo-Inositol 4-phosphate phosphohydrolase, EC 3.1.3.25
   Inositol 4-phosphate + H2O → Phosphate + L-Inositol  (cytosol)
   Genes: nwe:SAMEA3174300_2052 or nwe:SAMEA3174300_1137

Glycosphingolipid biosynthesis - ganglio series
1. N-Acetyl-D-galactosaminyl-(N-acetylneuraminyl)-D-galactosyl-D- glucosylceramide N-acetylhexosaminohydrolase, EC 3.2.1.52
   GM2 + H2O ⇌ N-Acetyl-beta-D-galactosamine + GM3  (cytosol)
   Genes: koa:H3L93_07785 or gdj:Gdia_1396

molybdenum cofactor biosynthesis
1. ATP:molybdopterin adenylyltransferase, EC 2.7.7.75
   Molybdopterin + ATP ⇌ 5'-O-{[({[(5aR,8R,9aR)-2-amino-4-oxo-6-sulfanyl-7-sulfido-3,5,5a,8,9a,10-hexahydro-4H-pyrano[3,2-g]pteridin-8-yl]methoxy}phosphinato)oxy]phosphinato}adenosine + PPi  (cytosol)
   Genes: rpne:NCTC8284_03738
2. Adenylyl-Molybdopterin:Molybdate Molybdate Transferase (Amp-Forming), EC 2.10.1.1
   Molybdate + 5'-O-{[({[(5aR,8R,9aR)-2-amino-4-oxo-6-sulfanyl-7-sulfido-3,5,5a,8,9a,10-hexahydro-4H-pyrano[3,2-g]pteridin-8-yl]methoxy}phosphinato)oxy]phosphinato}adenosine + H+ ⇌ Mo-molybdopterin + H2O + AMP  (cytosol)
   Genes: iva:Isova_2221 or aai:AARI_04680

Xylene degradation
1. 4-Methylcatechol:oxygen 2,3-oxidoreductase(decyclizing), EC 1.13.11.2
   4-Methylcatechol + O2 → 2-Hydroxy-5-methyl-cis,cis-muconic semialdehyde + H+  (cytosol)
   Genes: nno:NONO_c44050
2. 3-Methylcatechol:oxygen 2,3-oxidoreductase(decyclizing), EC 1.13.11.2
   3-Methylcatechol + O2 → 2-Hydroxy-6-oxo-hept-2,4-dienoate + H+  (cytosol)
   Genes: nno:NONO_c44050

Biosynthesis of type II polyketide backbone
1. R09265, EC 4.2.1.-
   7,9,12-Octaketide intermediate 2 ⇌ 7,9,12-Octaketide intermediate 3 + 2 H2O  (cytosol)
   Genes: ssyi:EKG83_32185

unsaturated, even numbered fatty acid beta-oxidation
1. Atech2, EC 4.2.1.119, 4.2.1.17, 4.2.1.55
   3-Hydroxybutanoyl-CoA ⇌ H2O + Crotonyl-CoA  (cytosol)
   Genes: dex:HWD60_13890

Biosynthesis of unsaturated fatty acids
1. rxn07573, EC 1.1.1.-
   3-Oxostearoyl-CoA + NADPH + H+ ⇌ 3-Hydroxystearoyl-CoA + NADP  (cytosol)
   Genes: nwe:SAMEA3174300_1190 or nwe:SAMEA3174300_0112 or rpa:RPA4596

Butirosin and neomycin biosynthesis
1. FMN reductase, EC 1.5.1.-, 1.5.1.29, 1.5.1.38
   NADPH + FMN + H+ ⇌ NADP + FMNH2  (cytosol)
   Genes: nwe:SAMEA3174300_1525 or nwe:SAMEA3174300_1074
2. FMNH2:NAD+ oxidoreductase, EC 1.5.1.-, 1.5.1.29, 1.5.1.39
   NAD + FMNH2 ⇌ NADH + FMN + H+  (cytosol)
   Genes: nwe:SAMEA3174300_1074 or nwe:SAMEA3174300_1574 or lje:BUE77_07795

Taurine and hypotaurine metabolism
1. Acetate Kinase (Ec:2.7.2.1), EC 2.7.2.15
   ATP + Acetate ⇌ Acetylphosphate + ADP  (cytosol)
   Genes: nwe:SAMEA3174300_0730 or achr:C2U31_11105 or nwe:SAMEA3174300_1351
2. Acetyl-Coa:Phosphate Acetyltransferase, EC 2.3.1.8
   Phosphate + Acetyl-CoA ⇌ CoA + Acetylphosphate  (cytosol)
   Genes: nwe:SAMEA3174300_1132

Limonene and pinene degradation
1. 4-isopropenyl-7-methyloxepan-2-one lactonohydrolase, EC 3.1.1.83
   (4S,7R)-4-Isopropenyl-7-methyl-2-oxo-oxepanone + H2O → (3S)-6-Hydroxy-3-isopropenyl-heptanoate + H+  (cytosol)
   Genes: lmoi:VV02_08280 or lmoi:VV02_16325
2. Aldehyde:NAD+ oxidoreductase, EC 1.2.1.3
   Perillaldehyde + H2O + NAD ⇌ Perillic acid + NADH + 2 H+  (cytosol)
   Genes: nwe:SAMEA3174300_1081

Caprolactam degradation
1. epsilon-Caprolactone lactonohydrolase, EC 3.1.1.-, 3.1.1.17
   2-Oxepanone + H2O → 6-Hydroxyhexanoate + H+  (cytosol)
   Genes: lmoi:VV02_08280 or lmoi:VV02_16325

Butanoate metabolism
1. (S,S)-Butane-2,3-diol:NAD+ oxidoreductase, EC 1.1.1.76
   (S,S)-2,3-Butanediol + NAD ⇌ NADH + H+ + ACTN  (cytosol)
   Genes: psil:PMA3_11780
2. Acetoin:NAD+ oxidoreductase, EC 1.1.1.-, 1.1.1.304, 1.1.1.5
   ACTN + NAD ⇌ DTYL + NADH + H+  (cytosol)
   Genes: psil:PMA3_11780

Fluorobenzoate degradation
1. 5-fluoromuconolactone lactonohydrolase, EC 3.1.1.45
   5-Fluoromuconolactone + H2O ⇌ F- + 2 H+ + Maleylacetate  (cytosol)
   Genes: xba:C7S18_18470
2. 4-fluoromuconolactone lactonohydrolase, EC 3.1.1.45
   4-Fluoromuconolactone + H2O ⇌ 2 H+ + F- + Maleylacetate  (cytosol)
   Genes: xba:C7S18_18470

Toluene degradation
1. Dienelactone Hydrolase, EC 3.1.1.45
   2-Chloro-5-methyl-cis-dienelactone + H2O ⇌ 2-Chloro-5-methylmaleylacetate + H+  (cytosol)
   Genes: xba:C7S18_18470
2. Dienelactone Hydrolase, EC 3.1.1.45
   3-Chloro-2-methylmaleylacetate + H+ → 3-Chloro-2-methyldienelactone + H2O  (cytosol)
   Genes: xba:C7S18_18470

Aminoacyl-tRNA biosynthesis
1. Glu-Trna(Gln):L-Glutamine Amido-Ligase(Adp-Forming), EC 6.3.5.7
   Glu-tRNA(Gln) + H2O + ATP + L-Glutamine ⇌ Gln-tRNA(Gln) + ADP + Phosphate + L-Glutamate + H+  (cytosol)
   Genes: nwe:SAMEA3174300_0714 or nwe:SAMEA3174300_0715 or nwe:SAMEA3174300_0709
2. Asp-tRNA(Asn):L-glutamine amido-ligase (ADP-forming), EC 6.3.5.6
   Asn-tRNA(Asn) + ADP + Phosphate + L-Glutamate + 2 H+ ⇌ Asp-tRNA(Asn) + H2O + ATP + L-Glutamine  (cytosol)
   Genes: nwe:SAMEA3174300_0714 or nwe:SAMEA3174300_0715 or nwe:SAMEA3174300_0709

glycerol degradation V
1. Phosphoenolpyruvate:glycerone phosphotransferase, EC 2.7.1.121
   Glycerone + Phosphoenolpyruvate → Pyruvate + Glycerone-phosphate  (cytosol)
   Genes: sacg:FDZ84_06215

Ascorbate and aldarate metabolism
1. D-Glucuronolactone:NAD+ oxidoreductase, EC 1.2.1.3
   Glucurone + 2 H2O + NAD ⇌ D-Glucarate + NADH + 3 H+  (cytosol)
   Genes: nwe:SAMEA3174300_1081

Lipoic acid metabolism
1. octanoyl-[acp]:protein N6-octanoyltransferase, EC 2.3.1.181
   Apoprotein + Octanoyl-ACP ⇌ Protein N6-(octanoyl)lysine + H+ + ACP  (cytosol)
   Genes: nwe:SAMEA3174300_0935

superpathway of (Kdo)2-lipid A biosynthesis
1. D-Arabinose-5-Phosphate Aldose-Ketose-Isomerase, EC 5.3.1.13
   D-Ribulose5-phosphate ⇌ D-Arabinose5-phosphate  (cytosol)
   Genes: nwe:SAMEA3174300_1606

L-lysine biosynthesis I
1. L-Aspartate-4-Semialdehyde Hydro-Lyase (Adding Pyruvate And Cyclizing), EC 4.2.1.52
   Pyruvate + L-Aspartate4-semialdehyde → Dihydrodipicolinate + 2 H2O + H+  (cytosol)

archaetidylserine and archaetidylethanolamine biosynthesis
1. rxn45744_c
   (2S)-2,3-bis{[(3R,7R,11R)-3,7,11,15-tetramethylhexadecyl]oxy}propyl phosphate + 16 Oxidized-ferredoxins ⇌ 2,3-Bis-O-(geranylgeranyl)glycerol 1-phosphate + 16 H+ + 16 Reduced-ferredoxins  (cytosol)
2. rxn46348_c, EC 1.3.1.101
   8 NAD(P)+ + (2S)-2,3-bis{[(3R,7R,11R)-3,7,11,15-tetramethylhexadecyl]oxy}propyl phosphate ⇌ 8 H+ + 2,3-Bis-O-(geranylgeranyl)glycerol 1-phosphate + 8 NADH-P-OR-NOP  (cytosol)

pyoverdine I biosynthesis
1. RXN-11126
   2 N5-formyl-N5-hydroxy-L-ornithine + L-2,4-Diaminobutyrate + L-Glutamate + L-Lysine + L-Arginine + 2 L-Serine + L-Tyrosine + 2 L-Threonine ⇌ ferribactin + 12 H2O  (cytosol)
2. rxn42091_c
   11 ATP + L-Glutamate + L-Lysine + L-Arginine + 2 L-Serine + L-Tyrosine + 2 L-Threonine + L-2,4-Diaminobutyrate + 2 N5-formyl-N5-hydroxy-L-ornithine ⇌ H2O + 11 PPi + 11 AMP + 22 H+ + ferribactin  (cytosol)

pyrimidine deoxyribonucleosides salvage
1. Ara-C Kinase, EC 2.7.1.74
   GTP + Deoxycytidine ⇌ GDP + H+ + dCMP  (cytosol)

nitrate reduction I (denitrification)
1. Trans-Rxn0-239.Cp
   Nitrite [extracellular] + Nitrate [extracellular] ⇌ Nitrite [cytosol] + Nitrate [cytosol]

L-methionine biosynthesis IV (archaea)
1. rxn41427_c, EC 2.8.1.m
   3 H+ + H2S + L-Aspartate4-semialdehyde + 2 Reduced-ferredoxins ⇌ H2O + Homocysteine + 2 Oxidized-ferredoxins  (cytosol)

iron reduction and absorption
1. RXN-9458.ce
   2 Fe2+ [extracellular] ⇌ 2 Fe2+ [cytosol]

nitrite-dependent anaerobic methane oxidation
1. R09996
   2 NO ⇌ O2 + N2  (cytosol)

nitrogen fixation I (ferredoxin)
1. NITROGENASE-RXN, EC 1.18.6.1
   16 H2O + 16 ATP + N2 + 8 Reduced-ferredoxins ⇌ 16 ADP + 16 Phosphate + 2 NH3 + 6 H+ + H2 + 8 Oxidized-ferredoxins  (cytosol)